Transport, extracellular in Streptococcus agalactiae MRI Z1 211 (part 3 of 3)
Subsystem of AGORA2 Streptococcus agalactiae MRI Z1 211, a genome-scale metabolic model of Streptococcus agalactiae MRI Z1 211, version 2.01. It holds 475 reactions and 127 genes.

reaction | equation | compartment | EC | gene rule | PMID
NVERP_GLCt: transport of D-Glucuronate Norverapamil Glucuronide | Norverapamil Glucuronide [extracellular space] => Norverapamil Glucuronide [cytosol] | several | - | 1154874.3.904_58.peg | -
NVERPte: beta-glucuronidase reaction product export Norverapamil | Norverapamil [cytosol] => Norverapamil [extracellular space] | several | - | - | -
N_OH_PHTN_GLCt: transport of D-Glucuronate N-Hydroxylated Phenacetin Glucuronide | N-Hydroxylated Phenacetin Glucuronide [extracellular space] => N-Hydroxylated Phenacetin Glucuronide [cytosol] | several | - | 1154874.3.904_58.peg | -
N_OH_PHTNte: beta-glucuronidase reaction product export N-Hydroxylated Phenacetin | N-Hydroxylated Phenacetin [cytosol] => N-Hydroxylated Phenacetin [extracellular space] | several | - | - | -
O2t5i: O2 transport in via diffusion | O2 [extracellular space] => O2 [cytosol] | several | - | - | -
ODSM_EGLTMN_GLCt: transport of D-Glucuronate O-Desmethylepigalantamine Glucuronide | O-Desmethylepigalantamine Glucuronide [extracellular space] => O-Desmethylepigalantamine Glucuronide [cytosol] | several | - | 1154874.3.904_58.peg | -
ODSM_EGLTMNte: beta-glucuronidase reaction product export O-Desmethylepigalantamine | O-Desmethylepigalantamine [cytosol] => O-Desmethylepigalantamine [extracellular space] | several | - | - | -
ODSM_GLTMN_GLCt: transport of D-Glucuronate O-Desmethylgalantamine Glucuronide | O-Desmethylgalantamine Glucuronide [extracellular space] => O-Desmethylgalantamine Glucuronide [cytosol] | several | - | 1154874.3.904_58.peg | -
ODSM_GLTMNte: beta-glucuronidase reaction product export O-Desmethylgalantamine | O-Desmethylgalantamine [cytosol] => O-Desmethylgalantamine [extracellular space] | several | - | - | -
OH_ETR_GLCt: transport of D-Glucuronate Etravarine Monohydroxylated Glucuronide (M7) | Etravarine Monohydroxylated Glucuronide (M7) [extracellular space] => Etravarine Monohydroxylated Glucuronide (M7) [cytosol] | several | - | 1154874.3.904_58.peg | -
OH_ETRte: beta-glucuronidase reaction product export Etravarine Monohydroxylated (M1  M2  M3) | Etravarine Monohydroxylated (M1, M2, M3) [cytosol] => Etravarine Monohydroxylated (M1, M2, M3) [extracellular space] | several | - | - | -
OH_PBL_GLCt: transport of D-Glucuronate Phenobarbital O-Glucuronide | Phenobarbital O-Glucuronide [extracellular space] => Phenobarbital O-Glucuronide [cytosol] | several | - | 1154874.3.904_58.peg | -
OH_PBLte: beta-glucuronidase reaction product export P-Hydroxyphenobarbital | P-Hydroxyphenobarbital [cytosol] => P-Hydroxyphenobarbital [extracellular space] | several | - | - | -
PHEt2r: L-phenylalanine reversible transport via proton symport | H+ [extracellular space] + L-phenylalanine [extracellular space] <=> H+ [cytosol] + L-phenylalanine [cytosol] | several | - | - | -
PHPPA_GLCt: transport of D-Glucuronate 3-(3-hydroxyphenyl)propionate glucuronide | 3-(3-Hydroxyphenyl)Propionate Glucuronide [extracellular space] => 3-(3-Hydroxyphenyl)Propionate Glucuronide [cytosol] | several | - | 1154874.3.904_58.peg | -
PHPPAte: beta-glucuronidase reaction product export 3-(3-hydroxyphenyl)propionate | p-hydroxyphenylpropionic acid [cytosol] => p-hydroxyphenylpropionic acid [extracellular space] | several | - | - | -
PHTN_GLCt: transport of D-Glucuronate Phenacetin Glucuronide | Phenacetin Glucuronide [extracellular space] => Phenacetin Glucuronide [cytosol] | several | - | 1154874.3.904_58.peg | -
PIabc: phosphate transport via ABC system | ATP [cytosol] + H2O [cytosol] + phosphate [extracellular space] => ADP [cytosol] + H+ [cytosol] + 2 phosphate [cytosol] | several | 3.6.3.27 | (SAG0159_RS118335 or SAG0159_RS118330 or SAG0159_RS120320) and (SAG0159_RS118340 or SAG0159_RS120325) and (SAG0159_RS118350 or SAG0159_RS120335) and (SAG0159_RS120330 or SAG0159_RS118345) | -
PNTOabc: Pantothenate transport via ECF transporter | ATP [cytosol] + H2O [cytosol] + (R)-Pantothenate [extracellular space] => ADP [cytosol] + H+ [cytosol] + phosphate [cytosol] + (R)-Pantothenate [cytosol] | several | - | - | -
PROB_GLCt: transport of D-Glucuronate Probenecid Acyl Beta-D-Glucuronide | Probenecid Acyl Beta-D-Glucuronide [extracellular space] => Probenecid Acyl Beta-D-Glucuronide [cytosol] | several | - | 1154874.3.904_58.peg | -
PROBte: beta-glucuronidase reaction product export Probenecid | Probenecid [cytosol] => Probenecid [extracellular space] | several | - | - | -
PRONT_GLCt: transport of D-Glucuronate Prontosil Glucuronide | Prontosil Glucuronide [extracellular space] => Prontosil Glucuronide [cytosol] | several | - | 1154874.3.904_58.peg | -
PRONTte: beta-glucuronidase reaction product export Prontosil | Prontosil [cytosol] => Prontosil [extracellular space] | several | - | - | -
PROPL_GLCt: transport of D-Glucuronate Propranolol Glucuronide | Propranolol Glucuronide [extracellular space] => Propranolol Glucuronide [cytosol] | several | - | 1154874.3.904_58.peg | -
PROPLte: beta-glucuronidase reaction product export Propranolol | Propranolol [cytosol] => Propranolol [extracellular space] | several | - | - | -
PROabc: L-proline transport via ABC system | ATP [cytosol] + H2O [cytosol] + L-proline [extracellular space] => ADP [cytosol] + H+ [cytosol] + phosphate [cytosol] + L-proline [cytosol] | several | - | SAG0159_RS121115 or SAG0159_RS0110740 | -
PRX_MII_GLCt: transport of D-Glucuronate Paroxetine Mii Glucuronide | Paroxetine Mii Glucuronide [extracellular space] => Paroxetine Mii Glucuronide [cytosol] | several | - | 1154874.3.904_58.peg | -
PRX_MIIte: beta-glucuronidase reaction product export Paroxetine Mii | Paroxetine Mii [cytosol] => Paroxetine Mii [extracellular space] | several | - | - | -
PRX_MI_GLCt: transport of D-Glucuronate Paroxetine Mi Glucuronide | Paroxetine Mi Glucuronide [extracellular space] => Paroxetine Mi Glucuronide [cytosol] | several | - | 1154874.3.904_58.peg | -
PRX_MIte: beta-glucuronidase reaction product export Paroxetine Mi | Paroxetine Mi [cytosol] => Paroxetine Mi [extracellular space] | several | - | - | -
PTRCabc: Putrescine-ABC transport | ATP [cytosol] + H2O [cytosol] + Putrescine [extracellular space] => ADP [cytosol] + H+ [cytosol] + phosphate [cytosol] + Putrescine [cytosol] | several | 3.6.3.31 | unknown genes and SAG0159_RS115935 and SAG0159_RS115945 and SAG0159_RS115950 and SAG0159_RS115940 and unknown gene | -
PTVSTGLUCt: transport of D-Glucuronate pitavastatin-glucuronide | pitavastatin-glucuronide [extracellular space] => pitavastatin-glucuronide [cytosol] | several | - | 1154874.3.904_58.peg | -
PTVSTte: beta-glucuronidase reaction product export pitavastatin | pitavastatin [cytosol] => pitavastatin [extracellular space] | several | - | - | -
PVSGLUCt: transport of D-Glucuronate pravastatin glucuronide | pravastatin glucuronide [extracellular space] => pravastatin glucuronide [cytosol] | several | - | 1154874.3.904_58.peg | -
PVSte: beta-glucuronidase reaction product export pravastatin | pravastatin [cytosol] => pravastatin [extracellular space] | several | - | - | -
Q8abc: Ubiquinone-8 uptake via ABC transporter | ATP [cytosol] + H2O [cytosol] + Ubiquinone-8 [extracellular space] => ADP [cytosol] + H+ [cytosol] + phosphate [cytosol] + Ubiquinone-8 [cytosol] | several | - | - | -
R406_GLCt: transport of D-Glucuronate Lactam N-Glucuronide Of R406 | Lactam N-Glucuronide Of R406 [extracellular space] => Lactam N-Glucuronide Of R406 [cytosol] | several | - | 1154874.3.904_58.peg | -
R406te: beta-glucuronidase reaction product export R406 | R406 [cytosol] => R406 [extracellular space] | several | - | - | -
R529_GLCt: transport of D-Glucuronate Glucuronide R529 | Glucuronide R529 [extracellular space] => Glucuronide R529 [cytosol] | several | - | 1154874.3.904_58.peg | -
R529te: beta-glucuronidase reaction product export R529 | R529 [cytosol] => R529 [extracellular space] | several | - | - | -
REGFNB_GLCt: Transport of regorafenib-glucuronide | regorafenib-N-ß-glucuronide [extracellular space] => regorafenib-N-ß-glucuronide [cytosol] | several | - | 1154874.3.904_58.peg | -
REGFNBte: beta-glucuronidase reaction product export regorafenib | Regorafenib [cytosol] => Regorafenib [extracellular space] | several | - | - | -
REP_GLCt: transport of D-Glucuronate Repaglinide Acyl-Beta-D-Glucuronide | Repaglinide Acyl-Beta-D-Glucuronide [extracellular space] => Repaglinide Acyl-Beta-D-Glucuronide [cytosol] | several | - | 1154874.3.904_58.peg | -
REPte: beta-glucuronidase reaction product export Repaglinide | Repaglinide [cytosol] => Repaglinide [extracellular space] | several | - | - | -
RIBFLVt2r: riboflavin transport in via proton symport reversible | H+ [extracellular space] + Riboflavin [extracellular space] <=> H+ [cytosol] + Riboflavin [cytosol] | several | - | SAG0159_RS111880 | -
RPN_104557_CB_GLCt: transport of D-Glucuronate SKF 104557 Carbamyl Glucuronide | SKF 104557 Carbamyl Glucuronide [extracellular space] => SKF 104557 Carbamyl Glucuronide [cytosol] | several | - | 1154874.3.904_58.peg | -
RPN_104557te: beta-glucuronidase reaction product export SKF 104557  (N-Despropyl Ropinirole) | SKF 104557 (N-Despropyl Ropinirole) [cytosol] => SKF 104557 (N-Despropyl Ropinirole) [extracellular space] | several | - | - | -
RPN_96990_GLCt: transport of D-Glucuronate SKF 96990 Glucuronide | SKF 96990 Glucuronide [extracellular space] => SKF 96990 Glucuronide [cytosol] | several | - | 1154874.3.904_58.peg | -
RPN_96990te: beta-glucuronidase reaction product export SKF 96990 | SKF 96990 [cytosol] => SKF 96990 [extracellular space] | several | - | - | -
RPN_OH_GLCt: transport of D-Glucuronate SKF 89124 Glucuronide | SKF 89124 Glucuronide [extracellular space] => SKF 89124 Glucuronide [cytosol] | several | - | 1154874.3.904_58.peg | -
RPN_OHte: beta-glucuronidase reaction product export Hydroxy Ropinirole | Hydroxy Ropinirole [cytosol] => Hydroxy Ropinirole [extracellular space] | several | - | - | -
RSVGLUCt: transport of D-Glucuronate rosuvastatin-glucuronide | rosuvastatin-glucuronide [extracellular space] => rosuvastatin-glucuronide [cytosol] | several | - | 1154874.3.904_58.peg | -
RSVte: beta-glucuronidase reaction product export rosuvastatin | rosuvastatin [cytosol] => rosuvastatin [extracellular space] | several | - | - | -
R_6OH_WARF_GLCt: transport of D-Glucuronate R-6-Hydroxywarfarin Glucuronate | R-6-Hydroxywarfarin Glucuronate [extracellular space] => R-6-Hydroxywarfarin Glucuronate [cytosol] | several | - | 1154874.3.904_58.peg | -
R_6OH_WARFte: beta-glucuronidase reaction product export R-6-Hydroxywarfarin | R-6-Hydroxywarfarin [cytosol] => R-6-Hydroxywarfarin [extracellular space] | several | - | - | -
R_7OH_WARF_GLCt: transport of D-Glucuronate R-7-Hydroxy Warfarin Glucuronate | R-7-Hydroxy Warfarin Glucuronate [extracellular space] => R-7-Hydroxy Warfarin Glucuronate [cytosol] | several | - | 1154874.3.904_58.peg | -
R_7OH_WARFte: beta-glucuronidase reaction product export R-7-Hydroxywarfarin | R-7-Hydroxywarfarin [cytosol] => R-7-Hydroxywarfarin [extracellular space] | several | - | - | -
R_8OH_WARF_GLCt: transport of D-Glucuronate R-8-Hydroxywarfarin Glucuronate | R-8-Hydroxywarfarin Glucuronate [extracellular space] => R-8-Hydroxywarfarin Glucuronate [cytosol] | several | - | 1154874.3.904_58.peg | -
R_8OH_WARFte: beta-glucuronidase reaction product export R-8-Hydroxywarfarin | R-8-Hydroxywarfarin [cytosol] => R-8-Hydroxywarfarin [extracellular space] | several | - | - | -
SALCpts: salicin transport via PEP:Pyr PTS | Phosphoenolpyruvate [cytosol] + Salicin [extracellular space] => Pyruvate [cytosol] + Salicin 6-phosphate [cytosol] | several | - | SAG0159_RS117455 and SAG0159_RS117455 and SAG0159_RS117610 and SAG0159_RS117455 and unknown gene | -
SBTpts: D sorbitol transport via PEPPyr PTS | Phosphoenolpyruvate [cytosol] + D-glucitol [extracellular space] => Pyruvate [cytosol] + D-Sorbitol 6-phosphate [cytosol] | several | - | SAG0159_RS117610 and unknown genes | -
SB_611855te: beta-glucuronidase reaction product export Sb-611855 (Intermediate Of M3) | Sb-611855 (Intermediate Of M3) [cytosol] => Sb-611855 (Intermediate Of M3) [extracellular space] | several | - | - | -
SB_Yte: beta-glucuronidase reaction product export Sb_Y (Intermediate Of M4) | Sb_Y (Intermediate Of M4) [cytosol] => Sb_Y (Intermediate Of M4) [extracellular space] | several | - | - | -
SCH_488128t: transport of D-Glucuronate SCH 488128 | SCH 488128 [extracellular space] => SCH 488128 [cytosol] | several | - | 1154874.3.904_58.peg | -
SCH_57871_GLCt: transport of D-Glucuronate SCH 57871 Glucuronide | SCH 57871 Glucuronide [extracellular space] => SCH 57871 Glucuronide [cytosol] | several | - | 1154874.3.904_58.peg | -
SCH_57871te: beta-glucuronidase reaction product export SCH 57871 | SCH 57871 [cytosol] => SCH 57871 [extracellular space] | several | - | - | -
SERt2r: L-serine reversible transport via proton symport | H+ [extracellular space] + L-serine [extracellular space] <=> H+ [cytosol] + L-serine [cytosol] | several | - | - | -
SFND_1689_GLCt: transport of D-Glucuronate Nw 1689 Acyl Glucuronide | Nw 1689 Acyl Glucuronide [extracellular space] => Nw 1689 Acyl Glucuronide [cytosol] | several | - | 1154874.3.904_58.peg | -
SFND_1689te: beta-glucuronidase reaction product export Nw 1689 (N-Dealkylated Safinamide) | Nw 1689 (N-Dealkylated Safinamide) [cytosol] => Nw 1689 (N-Dealkylated Safinamide) [extracellular space] | several | - | - | -
SFTZ_GLCt: transport of D-Glucuronate Sulfathiazole Glucuronide | Sulfathiazole Glucuronide [extracellular space] => Sulfathiazole Glucuronide [cytosol] | several | - | 1154874.3.904_58.peg | -
SFTZte: beta-glucuronidase reaction product export Sulfathiazole | Sulfathiazole [cytosol] => Sulfathiazole [extracellular space] | several | - | - | -
SIMVGLUCt: transport of D-Glucuronate simvastatin-acyl-glucuronide | simvastatin-acyl-glucuronide [extracellular space] => simvastatin-acyl-glucuronide [cytosol] | several | - | 1154874.3.904_58.peg | -
SMAP_GLCt: transport of D-Glucuronate 2-Sulfamoylacetylphenol Glucuronide | 2-Sulfamoylacetylphenol Glucuronide [extracellular space] => 2-Sulfamoylacetylphenol Glucuronide [cytosol] | several | - | 1154874.3.904_58.peg | -
SMAPte: beta-glucuronidase reaction product export 2-Sulfamoylacetylphenol | 2-Sulfamoylacetylphenol [cytosol] => 2-Sulfamoylacetylphenol [extracellular space] | several | - | - | -
SMVACIDte: beta-glucuronidase reaction product export simvastatin dihydroxy acid form | simvastatin dihydroxy acid form [cytosol] => simvastatin dihydroxy acid form [extracellular space] | several | - | - | -
SN38Gt: transport of D-Glucuronate SN38 glucuronide | SN38 glucuronide [extracellular space] => SN38 glucuronide [cytosol] | several | - | 1154874.3.904_58.peg | -
SN38te: beta-glucuronidase reaction product export SN-38 (active metabolite of irinotecan) | SN-38 [cytosol] => SN-38 [extracellular space] | several | - | - | -
SO4t2: sulfate transport in via proton symport | H+ [extracellular space] + sulfate [extracellular space] <=> H+ [cytosol] + sulfate [cytosol] | several | - | - | -
SPMDabc: spermidine transport via ABC system | ATP [cytosol] + H2O [cytosol] + Spermidine [extracellular space] => ADP [cytosol] + H+ [cytosol] + phosphate [cytosol] + Spermidine [cytosol] | several | 3.6.3.31 | unknown gene and SAG0159_RS115950 and SAG0159_RS115940 and unknown genes and SAG0159_RS115935 and SAG0159_RS115945 | -
SPZ_GLCt: transport of D-Glucuronate Sulfinpyrazone Glucuronide | Sulfinpyrazone Glucuronide [extracellular space] => Sulfinpyrazone Glucuronide [cytosol] | several | - | 1154874.3.904_58.peg | -
SPZ_SFN_GLCt: transport of D-Glucuronate Sulfinpyrazone Sulfone Glucuronide | Sulfinpyrazone Sulfone Glucuronide [extracellular space] => Sulfinpyrazone Sulfone Glucuronide [cytosol] | several | - | 1154874.3.904_58.peg | -
SPZ_SFNte: beta-glucuronidase reaction product export Sulfinpyrazone Sulfone | Sulfinpyrazone Sulfone [cytosol] => Sulfinpyrazone Sulfone [extracellular space] | several | - | - | -
SPZte: beta-glucuronidase reaction product export Sulfinpyrazone | Sulfinpyrazone [cytosol] => Sulfinpyrazone [extracellular space] | several | - | - | -
STG_M3t: transport of D-Glucuronate Sitagliptin M3 (Ether Glucuronide Conjugate Of A Hydroxylated Derivative) | Sitagliptin M3 (Ether Glucuronide Conjugate Of A Hydroxylated Derivative) [extracellular space] => Sitagliptin M3 (Ether Glucuronide Conjugate Of A Hydroxylated Derivative) [cytosol] | several | - | 1154874.3.904_58.peg | -
STG_M4t: transport of D-Glucuronate Sitagliptin M4 (N-Carbomyl Glucuronide Conjugate) | Sitagliptin M4 (N-Carbomyl Glucuronide Conjugate) [extracellular space] => Sitagliptin M4 (N-Carbomyl Glucuronide Conjugate) [cytosol] | several | - | 1154874.3.904_58.peg | -
STGte: beta-glucuronidase reaction product export Sitagliptin | Sitagliptin [cytosol] => Sitagliptin [extracellular space] | several | - | - | -
SUCCt: Succinate transport via diffusion | Succinate [cytosol] <=> Succinate [extracellular space] | several | - | - | -
SUCpts: sucrose transport via PEP:Pyr PTS | Phosphoenolpyruvate [cytosol] + Sucrose [extracellular space] => Pyruvate [cytosol] + Sucrose 6-phosphate [cytosol] | several | 2.7.1.69 | SAG0159_RS117610 and SAG0159_RS113165 and unknown gene and SAG0159_RS113165 | -
S_4OH_WARF_GLCt: transport of D-Glucuronate S-4-Hydroxywarfarin Glucuronate | S-4-Hydroxywarfarin Glucuronate [extracellular space] => S-4-Hydroxywarfarin Glucuronate [cytosol] | several | - | 1154874.3.904_58.peg | -
S_4OH_WARFte: beta-glucuronidase reaction product export S-4-Hydroxywarfarin | S-4-Hydroxywarfarin [cytosol] => S-4-Hydroxywarfarin [extracellular space] | several | - | - | -
S_6OH_WARF_GLCt: transport of D-Glucuronate S-6-Hydroxywarfarin Glucuronate | S-6-Hydroxywarfarin Glucuronate [extracellular space] => S-6-Hydroxywarfarin Glucuronate [cytosol] | several | - | 1154874.3.904_58.peg | -
S_6OH_WARFte: beta-glucuronidase reaction product export S-6-Hydroxywarfarin | S-6-Hydroxywarfarin [cytosol] => S-6-Hydroxywarfarin [extracellular space] | several | - | - | -
TATt: transport of D-Glucuronate N-(2-Methyl-3-Chlorophenyl)-Anthranilic Acid | N-(2-Methyl-3-Chlorophenyl)-Anthranilic Acid [extracellular space] => N-(2-Methyl-3-Chlorophenyl)-Anthranilic Acid [cytosol] | several | - | 1154874.3.904_58.peg | -
TGZ_GLCt: transport of D-Glucuronate Troglitazone Glucuronide | Troglitazone Glucuronide [extracellular space] => Troglitazone Glucuronide [cytosol] | several | - | 1154874.3.904_58.peg | -
TGZte: beta-glucuronidase reaction product export Troglitazone | Troglitazone [cytosol] => Troglitazone [extracellular space] | several | - | - | -
THMabc: thiamine transport via ABC system | ATP [cytosol] + H2O [cytosol] + Thiamin [extracellular space] => ADP [cytosol] + H+ [cytosol] + phosphate [cytosol] + Thiamin [cytosol] | several | - | 1154874.3.766.peg | -
THRt2r: L-threonine reversible transport via proton symport | H+ [extracellular space] + L-threonine [extracellular space] <=> H+ [cytosol] + L-threonine [cytosol] | several | - | - | -
THSACMPte: beta-glucuronidase reaction product export thiomethyl-sulphoxide-conjugate-acetaminophen | thiomethyl-sulphoxide-conjugate-acetaminophen [cytosol] => thiomethyl-sulphoxide-conjugate-acetaminophen [extracellular space] | several | - | - | -
TLF_A_1Ate: beta-glucuronidase reaction product export Tolfenamic Acid 1A | Tolfenamic Acid 1A [cytosol] => Tolfenamic Acid 1A [extracellular space] | several | - | - | -
TLF_A_1Bte: beta-glucuronidase reaction product export Tolfenamic Acid 1B | Tolfenamic Acid 1B [cytosol] => Tolfenamic Acid 1B [extracellular space] | several | - | - | -
TLF_A_1Xte: beta-glucuronidase reaction product export Tolfenamic Acid 1X | Tolfenamic Acid 1X [cytosol] => Tolfenamic Acid 1X [extracellular space] | several | - | - | -
TLF_A_2Ate: beta-glucuronidase reaction product export Tolfenamic Acid 2A | Tolfenamic Acid 2A [cytosol] => Tolfenamic Acid 2A [extracellular space] | several | - | - | -
TLF_A_2te: beta-glucuronidase reaction product export Tolfenamic Acid 2 | Tolfenamic Acid 2 [cytosol] => Tolfenamic Acid 2 [extracellular space] | several | - | - | -
TLF_A_3te: beta-glucuronidase reaction product export Tolfenamic Acid 3 | Tolfenamic Acid 3 [cytosol] => Tolfenamic Acid 3 [extracellular space] | several | - | - | -
TLF_A_4te: beta-glucuronidase reaction product export Tolfenamic Acid 4 | Tolfenamic Acid 4 [cytosol] => Tolfenamic Acid 4 [extracellular space] | several | - | - | -
TLF_A_M1t: transport of D-Glucuronate N-(2-Hydroxymethyl-3-Chlorophenyl)-Anthranilic Acid | N-(2-Hydroxymethyl-3-Chlorophenyl)-Anthranilic Acid [extracellular space] => N-(2-Hydroxymethyl-3-Chlorophenyl)-Anthranilic Acid [cytosol] | several | - | 1154874.3.904_58.peg | -
TLF_A_M2t: transport of D-Glucuronate N-(2-Hydroxymethyl-3-Chloro-4-Hydroxyphenyl)-Anthranilic Acid | N-(2-Hydroxymethyl-3-Chloro-4-Hydroxyphenyl)-Anthranilic Acid [extracellular space] => N-(2-Hydroxymethyl-3-Chloro-4-Hydroxyphenyl)-Anthranilic Acid [cytosol] | several | - | 1154874.3.904_58.peg | -
TLF_A_M3t: transport of D-Glucuronate N-(2-Formyl-3-Chlorophenyl) Anthranilic Acid | N-(2-Formyl-3-Chlorophenyl) Anthranilic Acid [extracellular space] => N-(2-Formyl-3-Chlorophenyl) Anthranilic Acid [cytosol] | several | - | 1154874.3.904_58.peg | -
TLF_A_M4At: transport of D-Glucuronate Tolfenamic Acid M4A | Tolfenamic Acid M4A [extracellular space] => Tolfenamic Acid M4A [cytosol] | several | - | 1154874.3.904_58.peg | -
TLF_A_M4t: transport of D-Glucuronate N-(2-Methyl-3- Chloro-4-Hydroxyphenyl)-Anthranilic Acid | N-(2-Methyl-3- Chloro-4-Hydroxyphenyl)-Anthranilic Acid [extracellular space] => N-(2-Methyl-3- Chloro-4-Hydroxyphenyl)-Anthranilic Acid [cytosol] | several | - | 1154874.3.904_58.peg | -
TLF_A_M5At: transport of D-Glucuronate Tolfenamic Acid M5A | Tolfenamic Acid M5A [extracellular space] => Tolfenamic Acid M5A [cytosol] | several | - | 1154874.3.904_58.peg | -
TLF_A_M5Bt: transport of D-Glucuronate Tolfenamic Acid M5B | Tolfenamic Acid M5B [extracellular space] => Tolfenamic Acid M5B [cytosol] | several | - | 1154874.3.904_58.peg | -
TLF_A_M6t: transport of D-Glucuronate N-(2-Carboxy-3-Chlorophenyl)-Anthranilic Acid | N-(2-Carboxy-3-Chlorophenyl)-Anthranilic Acid [extracellular space] => N-(2-Carboxy-3-Chlorophenyl)-Anthranilic Acid [cytosol] | several | - | 1154874.3.904_58.peg | -
TLF_A_M9t: transport of D-Glucuronate N-(2-Methyl-3-Chloro-4-Metoxyphenyl)-Anthranilic Acid | N-(2-Methyl-3-Chloro-4-Metoxyphenyl)-Anthranilic Acid [extracellular space] => N-(2-Methyl-3-Chloro-4-Metoxyphenyl)-Anthranilic Acid [cytosol] | several | - | 1154874.3.904_58.peg | -
TLF_Ate: beta-glucuronidase reaction product export Tolfenamic Acid | Tolfenamic Acid [cytosol] => Tolfenamic Acid [extracellular space] | several | - | - | -
TLMS_GLCt: transport of D-Glucuronate Telmisartan Glucuronide | Telmisartan Glucuronide [extracellular space] => Telmisartan Glucuronide [cytosol] | several | - | 1154874.3.904_58.peg | -
TLMSte: beta-glucuronidase reaction product export Telmisartan | Telmisartan [cytosol] => Telmisartan [extracellular space] | several | - | - | -
TMACMPte: beta-glucuronidase reaction product export thiomethyl-conjugate-acetaminophen | thiomethyl-conjugate-acetaminophen [cytosol] => thiomethyl-conjugate-acetaminophen [extracellular space] | several | - | - | -
TOLCP_AC_GLCt: transport of D-Glucuronate Tolcapone N-Acetyl Amino Glucuronide | Tolcapone N-Acetyl Amino Glucuronide [extracellular space] => Tolcapone N-Acetyl Amino Glucuronide [cytosol] | several | - | 1154874.3.904_58.peg | -
TOLCP_ACte: beta-glucuronidase reaction product export Tolcapone N-Acetyl Amino Metabolite | Tolcapone N-Acetyl Amino Metabolite [cytosol] => Tolcapone N-Acetyl Amino Metabolite [extracellular space] | several | - | - | -
TOLCP_AM_GLCt: transport of D-Glucuronate Tolcapone Amine Glucuronide | Tolcapone Amine Glucuronide [extracellular space] => Tolcapone Amine Glucuronide [cytosol] | several | - | 1154874.3.904_58.peg | -
TOLCP_AMte: beta-glucuronidase reaction product export Tolcapone Amine Derivative | Tolcapone Amine Derivative [cytosol] => Tolcapone Amine Derivative [extracellular space] | several | - | - | -
TOLCP_GLCt: transport of D-Glucuronate Tolcapone 3-Beta-D-Glucuronide | Tolcapone 3-Beta-D-Glucuronide [extracellular space] => Tolcapone 3-Beta-D-Glucuronide [cytosol] | several | - | 1154874.3.904_58.peg | -
TOLCPte: beta-glucuronidase reaction product export Tolcapone?è | Tolcapone [cytosol] => Tolcapone [extracellular space] | several | - | - | -
TPNOHte: beta-glucuronidase reaction product export Tempol Hydroxylamine | Tempol Hydroxylamine [cytosol] => Tempol Hydroxylamine [extracellular space] | several | - | - | -
TPNO_1GLC_4Gt: transport of D-Glucuronate Tempol 1-O-Glucuronide And 4-O-Glucoside | Tempol 1-O-Glucuronide And 4-O-Glucoside [extracellular space] => Tempol 1-O-Glucuronide And 4-O-Glucoside [cytosol] | several | - | 1154874.3.904_58.peg | -
TPNO_4GLCt: transport of D-Glucuronate Tempol 4-O-Glucuronide | Tempol 4-O-Glucuronide [extracellular space] => Tempol 4-O-Glucuronide [cytosol] | several | - | 1154874.3.904_58.peg | -
TPNO_4Gte: beta-glucuronidase reaction product export Tempol 4-O-Glucoside | Tempol 4-O-Glucoside [cytosol] => Tempol 4-O-Glucoside [extracellular space] | several | - | - | -
TREpts: trehalose transport via PEP:Pyr PTS | Phosphoenolpyruvate [cytosol] + Trehalose [extracellular space] => Pyruvate [cytosol] + alpha,alpha-Trehalose 6-phosphate [cytosol] | several | 2.7.1.69 | SAG0159_RS114385 and SAG0159_RS117610 and unknown gene and SAG0159_RS114385 | -
TRPt2r: L-tryptophan reversible transport via proton symport | H+ [extracellular space] + L-tryptophan [extracellular space] <=> H+ [cytosol] + L-tryptophan [cytosol] | several | - | - | -
TSACMGLUCt: transport of D-Glucuronate thiomethyl-sulphoxide-acetaminophen-glucuronide | thiomethyl-sulphoxide-acetaminophen-glucuronide [extracellular space] => thiomethyl-sulphoxide-acetaminophen-glucuronide [cytosol] | several | - | 1154874.3.904_58.peg | -
TYRt2r: L-tyrosine reversible transport via proton symport | H+ [extracellular space] + L-tyrosine [extracellular space] <=> H+ [cytosol] + L-tyrosine [cytosol] | several | - | - | -
URAt2: uracil transport in via proton symport | H+ [extracellular space] + uracil [extracellular space] => H+ [cytosol] + uracil [cytosol] | several | - | SAG0159_RS116100 | -
VALabc: L-valine transport via ABC system | ATP [cytosol] + H2O [cytosol] + L-valine [extracellular space] => ADP [cytosol] + H+ [cytosol] + phosphate [cytosol] + L-valine [cytosol] | several | - | 1154874.3.1776_22.peg or 1154874.3.1777_23.peg or 1154874.3.1778_26.peg or 1154874.3.1779_25.peg or 1154874.3.1780.peg | -
VALtec: L-Valine Transport via Diffusion (Extracellular to Cytosol) | L-valine [extracellular space] <=> L-valine [cytosol] | several | - | 1154874.3.1025_29.peg | -
VALt2: L valine transport in via proton symport | H+ [extracellular space] + L-valine [extracellular space] => H+ [cytosol] + L-valine [cytosol] | several | - | SAG0159_RS112910 or SAG0159_RS112545 | -
VALt4: L-Valine Transport in via Sodium Symport | Sodium [extracellular space] + L-valine [extracellular space] => Sodium [cytosol] + L-valine [cytosol] | several | - | 1154874.3.1725_27.peg or 1154874.3.1798_27.peg | -
XANt2: xanthine transport in via proton symport | H+ [extracellular space] + Xanthine [extracellular space] => H+ [cytosol] + Xanthine [cytosol] | several | - | 1154874.3.1135.peg | -
estriolup: Transport of estriol-16-glucuronide | 16-Glucuronide-estriol [extracellular space] => 16-Glucuronide-estriol [cytosol] | several | - | 1154874.3.904_58.peg | -
r2137: Major Facilitator(MFS) TCDB:2.A.1.14.6 | Chloride [extracellular space] <=> Chloride [cytosol] | several | - | SAG0159_RS120695 or SAG0159_RS119190 | -
t7ACZP: 7-Aminoclonazepam transport, reversible, hypothetical reaction | 7-Aminoclonazepam [extracellular space] <=> 7-Aminoclonazepam [cytosol] | several | - | - | -
tANZP: 7-Amino Nitrozepam transport, reversible, hypothetical reaction | 7-Amino Nitrozepam [extracellular space] <=> 7-Amino Nitrozepam [cytosol] | several | - | - | -
tCZP: Clonazepam transport, reversible, hypothetical reaction | Clonazepam [extracellular space] <=> Clonazepam [cytosol] | several | - | - | -
tDHNA: Transport of 1,4-Dihydroxy-2-naphthoate, hypothetical reaction | 1,4-Dihydroxy-2-naphthoate [extracellular space] <=> 1,4-Dihydroxy-2-naphthoate [cytosol] | several | - | - | -
tNCAP: Nitrosochloramphenicol transport, reversible, hypothetical reaction | Nitrosochloramphenicol [extracellular space] <=> Nitrosochloramphenicol [cytosol] | several | - | - | -
tNZP: Nitrazepam transport, reversible, hypothetical reaction | Nitrazepam, Benzalin, Neozepam [extracellular space] <=> Nitrazepam, Benzalin, Neozepam [cytosol] | several | - | - | -
CD2t6r: cadmium transport out via antiport, reversible | Cadmium [cytosol] + H+ [extracellular space] + potassium [extracellular space] <=> Cadmium [extracellular space] + H+ [cytosol] + potassium [cytosol] | several | - | SAG0159_RS118660 | -
Kt1r: potassium transport via uniport reversible (facilitated diffusion) | potassium [extracellular space] <=> potassium [cytosol] | several | - | - | -
Kt3: potassium proton antiporter irreversible | H+ [extracellular space] + potassium [cytosol] => H+ [cytosol] + potassium [extracellular space] | several | - | (SAG0159_RS112880 or SAG0159_RS112695) or (SAG0159_RS112885 or SAG0159_RS112690) | -
ZN2t4: Zinc transport out via antiport | H+ [extracellular space] + potassium [extracellular space] + Zinc [cytosol] <=> H+ [cytosol] + potassium [cytosol] + Zinc [extracellular space] | several | - | SAG0159_RS118660 | -
ZNabc: zinc transport via ABC system | ATP [cytosol] + H2O [cytosol] + Zinc [extracellular space] => ADP [cytosol] + H+ [cytosol] + phosphate [cytosol] + Zinc [cytosol] | several | 3.6.3.5 | unknown gene and SAG0159_RS114210 and SAG0159_RS114205 | -
CHLPHNCLte: beta-glucuronidase reaction product export Chloramphenicol | Chloramphenicol [cytosol] => Chloramphenicol [extracellular space] | several | - | - | -
tCAP: Chloramphenicol transport, reversible, hypothetical reaction | Chloramphenicol [extracellular space] <=> Chloramphenicol [cytosol] | several | - | - | -
Cuabc: Copper transport via ABC system | ATP [cytosol] + Cu2+ [extracellular space] + H2O [cytosol] => ADP [cytosol] + Cu2+ [cytosol] + H+ [cytosol] + phosphate [cytosol] | several | 3.6.3.4 | SAG0159_RS119370 | -
Cut1: Copper export via ATPase | ATP [cytosol] + Cu2+ [cytosol] + H2O [cytosol] => ADP [cytosol] + Cu2+ [extracellular space] + H+ [cytosol] + phosphate [cytosol] | several | 3.6.3, 3.6.3.4 | SAG0159_RS119370 | -
HST_3_GLCt: transport of D-Glucuronate Hesperetin 3-O-Glucuronide (Aglycone Of Hesperidin) | Hesperetin 3-O-Glucuronide (Aglycone Of Hesperidin) [extracellular space] => Hesperetin 3-O-Glucuronide (Aglycone Of Hesperidin) [cytosol] | several | - | 1154874.3.904_58.peg | -
HST_3_GLCte: beta-glucuronidase reaction product export Hesperetin 3-O-Glucuronide (Aglycone Of Hesperidin) | Hesperetin 3-O-Glucuronide (Aglycone Of Hesperidin) [cytosol] => Hesperetin 3-O-Glucuronide (Aglycone Of Hesperidin) [extracellular space] | several | - | - | -
HST_7_GLCt: transport of D-Glucuronate Hesperetin 7-O-Glucuronide (Aglycone Of Hesperidin) | Hesperetin 7-O-Glucuronide (Aglycone Of Hesperidin) [extracellular space] => Hesperetin 7-O-Glucuronide (Aglycone Of Hesperidin) [cytosol] | several | - | 1154874.3.904_58.peg | -
HST_7_GLCte: beta-glucuronidase reaction product export Hesperetin 7-O-Glucuronide (Aglycone Of Hesperidin) | Hesperetin 7-O-Glucuronide (Aglycone Of Hesperidin) [cytosol] => Hesperetin 7-O-Glucuronide (Aglycone Of Hesperidin) [extracellular space] | several | - | - | -
MG2abc: magnesium transport via ABC system | ATP [cytosol] + H2O [cytosol] + magnesium [extracellular space] => ADP [cytosol] + H+ [cytosol] + magnesium [cytosol] + phosphate [cytosol] | several | 3.6.3.2 | - | -
MGt5: magnesium transport in/out via permease (no H+) | magnesium [cytosol] <=> magnesium [extracellular space] | several | - | (QOR44_RS04195 or QOR44_RS08320) or (SAG0159_RS117865 or SAG0159_RS113235 or SAG0159_RS118740) | -
RIBABCte: D-ribose transport out via ABC system | ATP [cytosol] + H2O [cytosol] + D-ribose [cytosol] => ADP [cytosol] + H+ [cytosol] + phosphate [cytosol] + D-ribose [extracellular space] | several | - | SAG0159_RS114005 and SAG0159_RS114000 and SAG0159_RS114010 and SAG0159_RS114015 | -
RIBabc: D-ribose transport via ABC system | ATP [cytosol] + H2O [cytosol] + D-ribose [extracellular space] => ADP [cytosol] + H+ [cytosol] + phosphate [cytosol] + D-ribose [cytosol] | several | 3.6.3.17 | SAG0159_RS114010 and SAG0159_RS114000 and SAG0159_RS114005 and SAG0159_RS114015 | -
TLF_A_M5t: transport of D-Glucuronate N-(2-Methyl-3-Chloro-5-Hydroxyphenyl)-Anthranilic Acid | N-(2-Methyl-3-Chloro-5-Hydroxyphenyl)-Anthranilic Acid [extracellular space] => N-(2-Methyl-3-Chloro-5-Hydroxyphenyl)-Anthranilic Acid [cytosol] | several | - | 1154874.3.904_58.peg | -
TLF_A_M5te: beta-glucuronidase reaction product export N-(2-Methyl-3-Chloro-5-Hydroxyphenyl)-Anthranilic Acid | N-(2-Methyl-3-Chloro-5-Hydroxyphenyl)-Anthranilic Acid [cytosol] => N-(2-Methyl-3-Chloro-5-Hydroxyphenyl)-Anthranilic Acid [extracellular space] | several | - | - | -